One subsystem of TBepi3475_SEED_model (celawson87/reverseEcology), a genome-scale metabolic model of an organism or community that the file does not name: 4 reactions and 3 genes.
The model file names no subsystems; reactions are grouped by the subsystem or pathway that their identifiers have in BiGG, VMH, KEGG or MetaCyc, so a group may be only a fragment of its pathway.

- D-Glucosamine1-phosphate + Acetyl-CoA => H+ + N-Acetyl-D-glucosamine1-phosphate + CoA in the cytosol_0. Acetyl-CoA:D-glucosamine-1-phosphate N-acetyltransferase (EC 2.3.1.4), encoded by TBepi3475_CDS_614 and TBepi3475_CDS_614.
- N-Acetyl-D-glucosamine1-phosphate + UTP <=> PPi + UDP-N-acetylglucosamine in the cytosol_0. UTP:N-acetyl-alpha-D-glucosamine-1-phosphate uridylyltransferase (EC 2.7.7.23), encoded by TBepi3475_CDS_614 and TBepi3475_CDS_614.
- UDP-N-acetylglucosamine <=> UDP-N-acetyl-D-galactosamine in the cytosol_0. UDP-N-acetyl-D-glucosamine 4-epimerase (EC 5.1.3.7), encoded by TBepi3475_CDS_370.
- N-Acetyl-D-glucosamine <=> N-Acetyl-D-mannosamine in the cytosol_0. N-Acyl-D-glucosamine 2-epimerase (EC 5.1.3.8), encoded by TBepi3475_CDS_615.

Genes: TBepi3475_CDS_614, TBepi3475_CDS_370, TBepi3475_CDS_615

Subsystem: Amino sugar and nucleotide sugar metabolism